# Cardiolipin Biosynthesis CL(10:0/i-14:0/i-14:0/a-17:0) (SMP0181252, PW182944)

Organism: Homo sapiens
Category: Metabolic

## Summary
Cardiolipin (CL) is an important component of the inner mitochondrial membrane where it constitutes about 20% of the total lipid composition. It is essential for the optimal function of numerous enzymes that are involved in mitochondrial energy metabolism (Wikipedia). Cardiolipin biosynthesis occurs mainly in the mitochondria, but there also exists an alternative synthesis route for CDP-diacylglycerol that takes place in the endoplasmic reticulum. This second route may supplement this pathway. All membrane-localized enzymes are coloured dark green in the image. First, dihydroxyacetone phosphate (or glycerone phosphate) from glycolysis is used by the cytosolic enzyme glycerol-3-phosphate dehydrogenase [NAD(+)] to synthesize sn-glycerol 3-phosphate. Second, the mitochondrial outer membrane enzyme glycerol-3-phosphate acyltransferase esterifies an acyl-group to the sn-1 position of sn-glycerol 3-phosphate to form 1-acyl-sn-glycerol 3-phosphate (lysophosphatidic acid or LPA). Third, the enzyme 1-acyl-sn-glycerol-3-phosphate acyltransferase converts LPA into phosphatidic acid (PA or 1,2-diacyl-sn-glycerol 3-phosphate) by esterifying an acyl-group to the sn-2 position of the glycerol backbone. PA is then transferred to the inner mitochondrial membrane to continue cardiolipin synthesis. Fourth, magnesium-dependent phosphatidate cytidylyltransferase catalyzes the conversion of PA into CDP-diacylglycerol. Fifth, CDP-diacylglycerol--glycerol-3-phosphate 3-phosphatidyltransferase synthesizes phosphatidylglycerophosphate (PGP). Sixth, phosphatidylglycerophosphatase and protein-tyrosine phosphatase dephosphorylates PGP to form phosphatidylglycerol (PG). Last, cardiolipin synthase catalyzes the synthesis of cardiolipin by transferring a phosphatidyl group from a second CDP-diacylglycerol to PG. It requires a divalent metal cation cofactor.

## Reactions among these elements
1. Dihydroxyacetone phosphate + NADH => Glycerol 3-phosphate + NAD; catalyst: Glycerol-3-phosphate dehydrogenase [NAD(+)], cytoplasmic (GPD1)
2. Decanoyl-CoA + Glycerol 3-phosphate => Coenzyme A + LysoPA(10:0/0:0); catalyst: Glycerol-3-phosphate acyltransferase (GPAM), glycerol-3-phosphate acyltransferase
3. LysoPA(10:0/0:0) + Isotetradecanoyl-CoA => Coenzyme A + PA(10:0/i-14:0); catalyst: 1-Acyl-sn-glycerol-3-phosphate acyltransferase epsilon

## Proteins
Glycerol-3-phosphate dehydrogenase [NAD(+)], cytoplasmic (GPD1, P21695); 1-Acyl-sn-glycerol-3-phosphate acyltransferase epsilon (AGPAT5, Q9NUQ2); Phosphatidate cytidylyltransferase 2 (CDS2, O95674); CDP-diacylglycerol--glycerol-3-phosphate 3-phosphatidyltransferase, mitochondrial (PGS1, Q32NB8); Phosphatidylglycerophosphatase and protein-tyrosine phosphatase 1 (PTPMT1, Q8WUK0); Cardiolipin synthase (CRLS1, Q9UJA2); Glycerol-3-phosphate acyltransferase

## Genes in the diagram
GPAM

## Metabolites
CDP-DG(i-14:0/a-17:0); Coenzyme A; Cytidine monophosphate; Cytidine triphosphate; Decanoyl-CoA; Dihydroxyacetone phosphate; Glycerol 3-phosphate; Hydrogen Ion; Isotetradecanoyl-CoA; LysoPA(10:0/0:0); NAD; NADH; PA(10:0/i-14:0); PG(16:0/16:0); Phosphate; Pyrophosphate; Water

## References
PMID 16678169, PMID 21173190, PMID 22409430, PMID 16460752, PMID 24549054, PMID 7772607, PMID 14702039, PMID 17974005